# Cardiolipin Biosynthesis CL(i-12:0/a-17:0/18:2(9Z,11Z)/i-12:0)[rac] (SMP0366956)

Organism: Homo sapiens
Category: Metabolite Pathway / Metabolic

## Description
Cardiolipin (CL) is an important component of the inner mitochondrial membrane where it constitutes about 20% of the total lipid composition. It is essential for the optimal function of numerous enzymes that are involved in mitochondrial energy metabolism (Wikipedia). Cardiolipin biosynthesis occurs mainly in the mitochondria, but there also exists an alternative synthesis route for CDP-diacylglycerol that takes place in the endoplasmic reticulum. This second route may supplement this pathway. All membrane-localized enzymes are coloured dark green in the image. First, dihydroxyacetone phosphate (or glycerone phosphate) from glycolysis is used by the cytosolic enzyme glycerol-3-phosphate dehydrogenase [NAD(+)] to synthesize sn-glycerol 3-phosphate. Second, the mitochondrial outer membrane enzyme glycerol-3-phosphate acyltransferase esterifies an acyl-group to the sn-1 position of sn-glycerol 3-phosphate to form 1-acyl-sn-glycerol 3-phosphate (lysophosphatidic acid or LPA). Third, the enzyme 1-acyl-sn-glycerol-3-phosphate acyltransferase converts LPA into phosphatidic acid (PA or 1,2-diacyl-sn-glycerol 3-phosphate) by esterifying an acyl-group to the sn-2 position of the glycerol backbone. PA is then transferred to the inner mitochondrial membrane to continue cardiolipin synthesis. Fourth, magnesium-dependent phosphatidate cytidylyltransferase catalyzes the conversion of PA into CDP-diacylglycerol. Fifth, CDP-diacylglycerol--glycerol-3-phosphate 3-phosphatidyltransferase synthesizes phosphatidylglycerophosphate (PGP). Sixth, phosphatidylglycerophosphatase and protein-tyrosine phosphatase dephosphorylates PGP to form phosphatidylglycerol (PG). Last, cardiolipin synthase catalyzes the synthesis of cardiolipin by transferring a phosphatidyl group from a second CDP-diacylglycerol to PG. It requires a divalent metal cation cofactor.

## Reactions among these elements
1. Dihydroxyacetone phosphate + NADH => Glycerol 3-phosphate + NAD; enzyme: Glycerol-3-phosphate dehydrogenase [NAD(+)], cytoplasmic (GPD1)
2. Isododecanoyl-CoA + Glycerol 3-phosphate => Coenzyme A + LysoPA(i-12:0/0:0); enzyme: Glycerol-3-phosphate acyltransferase (GPAM)
3. LysoPA(i-12:0/0:0) + Anteisoheptadecanoyl-CoA => PA(i-12:0/a-17:0) + Coenzyme A; enzyme: 1-Acyl-sn-glycerol-3-phosphate acyltransferase epsilon (AGPAT5)
4. Cytidine triphosphate + PA(i-12:0/a-17:0) => Pyrophosphate + CDP-DG(i-12:0/a-17:0); enzyme: Phosphatidate cytidylyltransferase 2 (CDS2)
5. CDP-DG(i-12:0/a-17:0) + Glycerol 3-phosphate => PGP(i-12:0/a-17:0) + Cytidine monophosphate; enzyme: CDP-diacylglycerol--glycerol-3-phosphate 3-phosphatidyltransferase, mitochondrial (PGS1)

## Proteins
Glycerol-3-phosphate dehydrogenase [NAD(+)], cytoplasmic (GPD1, P21695); 1-Acyl-sn-glycerol-3-phosphate acyltransferase epsilon (AGPAT5, Q9NUQ2); Phosphatidate cytidylyltransferase 2 (CDS2, O95674); CDP-diacylglycerol--glycerol-3-phosphate 3-phosphatidyltransferase, mitochondrial (PGS1, Q32NB8); Phosphatidylglycerophosphatase and protein-tyrosine phosphatase 1 (PTPMT1, Q8WUK0); Cardiolipin synthase (CRLS1, Q9UJA2); Glycerol-3-phosphate acyltransferase

## Genes in the diagram
GPAM

## Metabolites
Anteisoheptadecanoyl-CoA; CDP-DG(18:2(9Z,11Z)/i-12:0); CDP-DG(i-12:0/a-17:0); Coenzyme A; Cytidine monophosphate; Cytidine triphosphate; Dihydroxyacetone phosphate; Glycerol 3-phosphate; Hydrogen Ion; Isododecanoyl-CoA; LysoPA(i-12:0/0:0); NAD; NADH; PA(i-12:0/a-17:0); PG(16:0/16:0); PGP(i-12:0/a-17:0); Phosphate; Pyrophosphate; Water

## References
PMID 16678169, PMID 21173190, PMID 22409430, PMID 16460752, PMID 24549054, PMID 7772607, PMID 14702039, PMID 17974005